RNA polymerase - Alteromonas sp. Mex14
KEGG pathway altm03020
Organism: Alteromonas sp. Mex14 (Prokaryotes > Bacteria > other Gammaproteobacteria > Alteromonas)
Genes are placed on KEGG's reference pathway by orthology. The organism may not use every step.
Only part of this genome's gene assignments is listed here.
Class: Genetic Information Processing > Transcription

Genes
* BM527_17330: DNA-directed RNA polymerase subunit beta' [K03046; EC 2.7.7.6]
